SciMM904wyr1 (JBEI/jqmm): Glycolysis/Gluconeogenesis
Organism: Saccharomyces cerevisiae S288C
22 reactions and 29 genes.

- D-Glycerate 2-phosphate <-> H2O + Phosphoenolpyruvate in the cytosol. Enolase (EC 4.2.1.11), encoded by ERR2 [YPL281C] or ENO1 [YGR254W] or ENO2 [YHR174W] or ERR1 [YOR393W] or ERR3 [YMR323W].
- ADP + H+ + Phosphoenolpyruvate -> ATP + Pyruvate in the cytosol. Pyruvate kinase (EC 2.7.1.40), encoded by CDC19 [YAL038W] or PYK2 [YOR347C].
- D-Fructose 1-phosphate <-> Dihydroxyacetone phosphate + D-Glyceraldehyde in the cytosol. D Fructose 1 phosphate D glyceraldehyde 3 phosphate lyase (EC 4.1.2.13), encoded by FBA1 [YKL060C].
- D-Fructose 1,6-bisphosphate <-> Dihydroxyacetone phosphate + Glyceraldehyde 3-phosphate in the cytosol. Fructose-bisphosphate aldolase (EC 4.1.2.13), encoded by FBA1 [YKL060C].
- Sedoheptulose 1,7-bisphosphate <-> Dihydroxyacetone phosphate + D-Erythrose 4-phosphate in the cytosol. Sedoheptulose 1,7-bisphosphate D-glyceraldehyde-3-phosphate-lyase (EC 4.1.2, 4.1.2.13), encoded by FBA1 [YKL060C].
- Dihydroxyacetone phosphate <-> Glyceraldehyde 3-phosphate in the cytosol. Triose-phosphate isomerase (EC 5.3.1.1), encoded by TPI1 [YDR050C].
- Glyceraldehyde 3-phosphate + Nicotinamide adenine dinucleotide + Phosphate <-> 3-Phospho-D-glyceroyl phosphate + H+ + Nicotinamide adenine dinucleotide - reduced in the cytosol. Glyceraldehyde-3-phosphate dehydrogenase (EC 1.2.1.12, 1.2.1.59), encoded by TDH1 [YJL052W] or TDH2 [YJR009C] or TDH3 [YGR192C].
- 3-Phospho-D-glyceroyl phosphate <-> 2,3-Disphospho-D-glycerate + H+ in the cytosol. Diphosphoglyceromutase (EC 5.4.2.4), encoded by GPM1 [YKL152C].
- 3-Phospho-D-glycerate + ATP <-> 3-Phospho-D-glyceroyl phosphate + ADP in the cytosol. Phosphoglycerate kinase (EC 2.7.2.3), encoded by PGK1 [YCR012W].
- ATP + D-Glucose -> ADP + beta-D-glucose 6-phosphate + H+ in the cytosol. Glucokinase (EC 2.7.1.2), encoded by GLK1 [YCL040W].
- D-Glucose 6-phosphate <-> beta-D-glucose 6-phosphate in the cytosol. Glucose 6 phosphate isomerase (EC 5.1.3.15, 5.3.1.9), encoded by PGI1 [YBR196C].
- beta-D-glucose 6-phosphate <-> D-Fructose 6-phosphate in the cytosol. Glucose 6 phosphate isomerase (EC 5.3.1.9), encoded by PGI1 [YBR196C].
- ATP + D-Fructose 6-phosphate -> ADP + D-Fructose 1,6-bisphosphate + H+ in the cytosol. Phosphofructokinase (EC 2.7.1.11), encoded by PFK1 [YGR240C] and PFK2 [YMR205C].
- D-Glucose 6-phosphate <-> D-Fructose 6-phosphate in the cytosol. Glucose-6-phosphate isomerase (EC 5.3.1.9), encoded by PGI1 [YBR196C].
- ATP + D-Glucose -> ADP + D-Glucose 6-phosphate + H+ in the cytosol. Hexokinase (D-glucose:ATP) (EC 2.7.1.1, 2.7.1.2), encoded by HXK1 [YFR053C] or HXK2 [YGL253W] or GLK1 [YCL040W].
- ATP + D-Mannose -> ADP + H+ + D-Mannose 6-phosphate in the cytosol. Hexokinase (D-mannose:ATP) (EC 2.7.1.1, 2.7.1.7), encoded by HXK1 [YFR053C] or HXK2 [YGL253W].
- ATP + D-Fructose -> ADP + D-Fructose 6-phosphate + H+ in the cytosol. Hexokinase (D-fructose:ATP) (EC 2.7.1.1, 2.7.1.4), encoded by HXK1 [YFR053C] or HXK2 [YGL253W].
- Dihydrolipoamide + Nicotinamide adenine dinucleotide -> H+ + Lipoamide + Nicotinamide adenine dinucleotide - reduced in the mitochondrion. PDHcm, encoded by KGD1 [YIL125W] and KGD2 [YDR148C] and LPD1 [YFL018C].
- Coenzyme A + Nicotinamide adenine dinucleotide + Pyruvate -> Acetyl-CoA + CO2 + Nicotinamide adenine dinucleotide - reduced in the mitochondrion. Pyruvate dehydrogenase (EC 1.2.1, 1.2.1.51, 1.2.4.1), encoded by (PDB1 [YBR221C] and PDA1 [YER178W]) and LAT1 [YNL071W] and LPD1 [YFL018C] and PDX1 [YGR193C].
- ATP + D-Tagatose 6-phosphate -> ADP + H+ + D-Tagatose 1,6-biphosphate in the cytosol. Phosphofructokinase (EC 2.7.1.11, 2.7.1.144, 2.7.1.56), encoded by PFK1 [YGR240C] and PFK2 [YMR205C].
- ATP + Sedoheptulose 7-phosphate -> ADP + H+ + Sedoheptulose 1,7-bisphosphate in the cytosol. Phosphofructokinase (s7p) (EC 2.7.1, 2.7.1.11), encoded by PFK1 [YGR240C] and PFK2 [YMR205C].
- D-Glycerate 2-phosphate <-> 3-Phospho-D-glycerate in the cytosol. Phosphoglycerate mutase (EC 5.4.2.1, 5.4.2.11, 5.4.2.12), encoded by GPM1 [YKL152C] or GPM2 [YDL021W] or GPM3 [YOL056W].

Genes: GPM1, ERR2, ENO1, ENO2, ERR1, ERR3, FBA1, PGI1, TDH1, TDH2, TDH3, GLK1, HXK1, HXK2, KGD1, KGD2, LPD1, PDB1, PDA1, LAT1, PDX1, PFK1, PFK2, PGK1, GPM2, GPM3, CDC19, PYK2, TPI1